Pathway: Biotin metabolism - Synechococcus sp. PCC 6312
KEGG pathway syne00780
Organism: Synechococcus sp. PCC 6312 (Prokaryotes > Bacteria > Cyanobacteriota > Synechococcus)
Genes are placed on KEGG's reference pathway by orthology. The organism may not use every step.
Class: Metabolism > Metabolism of cofactors and vitamins

Biotin (vitamin H or vitamin B7) is the essential cofactor of biotin-dependent carboxylases, such as pyruvate carboxylase and acetyl-CoA carboxylase. Mammals cannot synthesize biotin, while in bacteria, fungi, and plants it is synthesized from pimelate thioester through different pathways. In E. coli and many organisms, pimelate thioester is derived from malonyl-ACP. The pathway starts with the methylation to malonyl-ACP methyl ester, followed by the fatty acid chain elongation cycle to form pimeloyl-ACP methyl ester, which is then demethylated to form pimeloyl-ACP. Pimeloyl-ACP is converted to biotin through the final four steps in the biotin bicyclic ring assembly, which are conserved among biotin-producing organisms. In B. subtilis, biotin is derived from pimeloyl-ACP formed by oxidative cleavage of long-chain acyl-ACPs. Some bacteria synthesize biotin from pimeloyl-CoA derived from pimelate. Biotin is covalently attached to biotin-dependent carboxylase by biotin protein ligase, also known as holocarboxylase synthase in mammals, to form an active holocarboxylase. After degradation of the biotinylated carboxylase into biocytin, it is further degraded by biotinidase to release free biotin, which is recycled in holocarboxylase synthesis. Biotin is catabolized by beta-oxidation of the valeric acid side chain or oxidation of sulfur in the heterocyclic ring.

## Biotin biosynthesis, pimeloyl-ACP/CoA => biotin (module M00123, complete in this genome)
1. Pimeloyl-[acyl-carrier protein] => 8-Amino-7-oxononanoate. Pimeloyl-[acyl-carrier protein] + L-Alanine <=> 8-Amino-7-oxononanoate + Acyl-carrier protein + CO2 (R10124, EC 2.3.1.47). Catalysed by 8-amino-7-oxononanoate synthase: Syn6312_2542.
2. New starting compound: Pimeloyl-CoA => 8-Amino-7-oxononanoate. Pimeloyl-CoA + L-Alanine <=> 8-Amino-7-oxononanoate + CoA + CO2 (R03210, EC 2.3.1.47). Catalysed by 8-amino-7-oxononanoate synthase: Syn6312_2542.
3. 8-Amino-7-oxononanoate => 7,8-Diaminononanoate. S-Adenosyl-L-methionine + 8-Amino-7-oxononanoate <=> S-Adenosyl-4-methylthio-2-oxobutanoate + 7,8-Diaminononanoate (R03231, EC 2.6.1.62). Catalysed by adenosylmethionine---8-amino-7-oxononanoate aminotransferase: Syn6312_0823.
4. 7,8-Diaminononanoate => Dethiobiotin. ATP + 7,8-Diaminononanoate + CO2 <=> ADP + Orthophosphate + Dethiobiotin (R03182, EC 6.3.3.3). Catalysed by dethiobiotin synthetase: Syn6312_3312.
5. Dethiobiotin => Biotin. Dethiobiotin + Sulfur donor + 2 S-Adenosyl-L-methionine + 2 e- + 2 H+ <=> Biotin + 2 L-Methionine + 2 5'-Deoxyadenosine (R01078, EC 2.8.1.6). Catalysed by biotin synthase: Syn6312_1303.

## Pimeloyl-ACP biosynthesis, BioC-BioH pathway, malonyl-ACP => pimeloyl-ACP (module M00572, partly present)
1. Malonyl-[acyl-carrier protein] => Malonyl-[acp] methyl ester. Reaction R09543. No gene is listed for this step.
2. Malonyl-[acp] methyl ester => 3-Ketoglutaryl-[acp] methyl ester. Malonyl-[acp] methyl ester + Malonyl-[acyl-carrier protein] <=> 3-Ketoglutaryl-[acp] methyl ester + CO2 + Acyl-carrier protein (R10115, EC 2.3.1.179). Catalysed by 3-oxoacyl-[acyl-carrier-protein] synthase II: Syn6312_0795, Syn6312_1114.
3. 3-Ketoglutaryl-[acp] methyl ester => 3-Hydroxyglutaryl-[acp] methyl ester. 3-Ketoglutaryl-[acp] methyl ester + NADPH + H+ <=> 3-Hydroxyglutaryl-[acp] methyl ester + NADP+ (R10116, EC 1.1.1.100). Catalysed by 3-oxoacyl-[acyl-carrier protein] reductase: Syn6312_3092, Syn6312_3669.
4. 3-Hydroxyglutaryl-[acp] methyl ester => Enoylglutaryl-[acp] methyl ester. 3-Hydroxyglutaryl-[acp] methyl ester <=> Enoylglutaryl-[acp] methyl ester + H2O (R10117, EC 4.2.1.59). Catalysed by 3-hydroxyacyl-[acyl-carrier-protein] dehydratase: Syn6312_0376.
5. Enoylglutaryl-[acp] methyl ester => Glutaryl-[acp] methyl ester. Enoylglutaryl-[acp] methyl ester + NADPH + H+ <=> Glutaryl-[acp] methyl ester + NADP+ (R10118, EC 1.3.1.10). Catalysed by enoyl-[acyl-carrier protein] reductase I: Syn6312_0505.
6. Glutaryl-[acp] methyl ester => 3-Ketopimeloyl-[acp] methyl ester. Glutaryl-[acp] methyl ester + Malonyl-[acyl-carrier protein] <=> 3-Ketopimeloyl-[acp] methyl ester + CO2 + Acyl-carrier protein (R10119, EC 2.3.1.179). Catalysed by 3-oxoacyl-[acyl-carrier-protein] synthase II: Syn6312_0795, Syn6312_1114.
7. 3-Ketopimeloyl-[acp] methyl ester => 3-Hydroxypimeloyl-[acp] methyl ester. 3-Ketopimeloyl-[acp] methyl ester + NADPH + H+ <=> 3-Hydroxypimeloyl-[acp] methyl ester + NADP+ (R10120, EC 1.1.1.100). Catalysed by 3-oxoacyl-[acyl-carrier protein] reductase: Syn6312_3092, Syn6312_3669.
8. 3-Hydroxypimeloyl-[acp] methyl ester => Enoylpimeloyl-[acp] methyl ester. 3-Hydroxypimeloyl-[acp] methyl ester <=> Enoylpimeloyl-[acp] methyl ester + H2O (R10121, EC 4.2.1.59). Catalysed by 3-hydroxyacyl-[acyl-carrier-protein] dehydratase: Syn6312_0376.
9. Enoylpimeloyl-[acp] methyl ester => Pimeloyl-[acyl-carrier protein] methyl ester. Enoylpimeloyl-[acp] methyl ester + NADPH + H+ <=> Pimeloyl-[acyl-carrier protein] methyl ester + NADP+ (R10122, EC 1.3.1.10). Catalysed by enoyl-[acyl-carrier protein] reductase I: Syn6312_0505.
10. Pimeloyl-[acyl-carrier protein] methyl ester => Pimeloyl-[acyl-carrier protein]. Reaction R09725. No gene is listed for this step.

## Further reactions
8-Amino-7-(carboxyamino)nonanoate => Dethiobiotin. 8-Amino-7-(carboxyamino)nonanoate + ATP <=> Dethiobiotin + ADP + Orthophosphate (R12934, EC 6.3.3.3). Catalysed by dethiobiotin synthetase: Syn6312_3312.
Biotin => Biotinyl-5'-AMP. ATP + Biotin <=> Diphosphate + Biotinyl-5'-AMP (R01074, EC 6.3.4.15). Catalysed by BirA family transcriptional regulator, biotin operon repressor / biotin---[acetyl-CoA-carboxylase] ligase: Syn6312_0081.
Biotinyl-5'-AMP => Holo-[carboxylase]. Biotinyl-5'-AMP + Apo-[carboxylase] <=> AMP + Holo-[carboxylase] (R05145, EC 6.3.4.15). Catalysed by BirA family transcriptional regulator, biotin operon repressor / biotin---[acetyl-CoA-carboxylase] ligase: Syn6312_0081.

## Compounds on the reference map, across all species
L-Lysine; Urea; Biotin; 7,8-Diaminononanoate; Pimeloyl-CoA; 8-Amino-7-oxononanoate; Malonyl-[acyl-carrier protein]; Biotinyl-CoA; Dethiobiotin; Pimelate; Biocytin; Biotinyl-5'-AMP; Holo-[carboxylase]; Malonyl-[acp] methyl ester; Pimeloyl-[acyl-carrier protein]; Pimeloyl-[acyl-carrier protein] methyl ester; 3-Ketoglutaryl-[acp] methyl ester; 3-Hydroxyglutaryl-[acp] methyl ester; Enoylglutaryl-[acp] methyl ester; Glutaryl-[acp] methyl ester; 3-Ketopimeloyl-[acp] methyl ester; 3-Hydroxypimeloyl-[acp] methyl ester; Enoylpimeloyl-[acp] methyl ester; Bisnorbiotin; Tetranorbiotin; Biotin sulfoxide; Biotin sulfone; Long-chain acyl-[acyl-carrier protein]; 8-Amino-7-(carboxyamino)nonanoate

## Modules complete in this genome
Biotin biosynthesis, pimeloyl-ACP/CoA => biotin (M00123)

## Related pathways
Fatty acid biosynthesis; Lysine degradation
